# Biosynthesis of secondary metabolites - Eupeodes corollae (part 1 of 2)
KEGG pathway ecoe01110
Organism: Eupeodes corollae (Eukaryotes > Animals > Insects > Diptera)
Genes are placed on KEGG's reference pathway by orthology. The organism may not use every step.
Class: Pathway map

## Heme biosynthesis, animals and fungi, glycine => heme (module M00868, complete in this genome)
(1) Glycine <=> 5-Aminolevulinate. Succinyl-CoA + Glycine <=> 5-Aminolevulinate + CoA + CO2 (R00830, EC 2.3.1.37). Catalysed by 5-aminolevulinate synthase: Alas (129952189).
(2) 5-Aminolevulinate <=> Porphobilinogen. 2 5-Aminolevulinate <=> Porphobilinogen + 2 H2O (R00036, EC 4.2.1.24). Catalysed by porphobilinogen synthase: 129945563.
(3) Porphobilinogen <=> Hydroxymethylbilane. 4 Porphobilinogen + H2O <=> Hydroxymethylbilane + 4 Ammonia (R00084, EC 2.5.1.61). Catalysed by hydroxymethylbilane synthase: l(3)02640 (129939806).
(4) Hydroxymethylbilane <=> Uroporphyrinogen III. Hydroxymethylbilane <=> Uroporphyrinogen III + H2O (R03165, EC 4.2.1.75). Catalysed by uroporphyrinogen-III synthase: Uros1 (129950937).
(5) Uroporphyrinogen III <=> Coproporphyrinogen III. Uroporphyrinogen III <=> Coproporphyrinogen III + 4 CO2 (R03197, EC 4.1.1.37). Catalysed by uroporphyrinogen decarboxylase: Urod (129941845).
(6) Coproporphyrinogen III <=> Protoporphyrinogen IX. Coproporphyrinogen III + Oxygen <=> Protoporphyrinogen IX + 2 CO2 + 2 H2O (R03220, EC 1.3.3.3). Catalysed by coproporphyrinogen III oxidase: Coprox (129945346).
(7) Protoporphyrinogen IX <=> Protoporphyrin. Protoporphyrinogen IX + 3 Oxygen <=> Protoporphyrin + 3 Hydrogen peroxide (R03222, EC 1.3.3.4). Catalysed by protoporphyrinogen/coproporphyrinogen III oxidase: Ppox (129941009).
(8) Protoporphyrin <=> Heme. Protoporphyrin + Fe2+ <=> Heme + 2 H+ (R00310, EC 4.98.1.1). Catalysed by protoporphyrin/coproporphyrin ferrochelatase: FeCH (129940865).

## C5 isoprenoid biosynthesis, mevalonate pathway (module M00095, complete in this genome)
(1) Acetyl-CoA <=> Acetoacetyl-CoA. 2 Acetyl-CoA <=> CoA + Acetoacetyl-CoA (R00238, EC 2.3.1.16, 2.3.1.9). Catalysed by acetyl-CoA C-acetyltransferase: Acat1 (129940938), Acat2 (129944366); acetyl-CoA acyltransferase 2: yip2 (129952024); acetyl-CoA acyltransferase: Mtpbeta (129951400).
(2) Acetoacetyl-CoA + Acetyl-CoA <=> (S)-3-Hydroxy-3-methylglutaryl-CoA. (S)-3-Hydroxy-3-methylglutaryl-CoA + CoA <=> Acetyl-CoA + H2O + Acetoacetyl-CoA (R01978, EC 2.3.3.10). Catalysed by hydroxymethylglutaryl-CoA synthase: 129949487.
(3) (S)-3-Hydroxy-3-methylglutaryl-CoA <=> (R)-Mevalonate. (R)-Mevalonate + CoA + 2 NADP+ <=> (S)-3-Hydroxy-3-methylglutaryl-CoA + 2 NADPH + 2 H+ (R02082, EC 1.1.1.34). Catalysed by hydroxymethylglutaryl-CoA reductase (NADPH): Hmgcr (129941450).
(4) (R)-Mevalonate <=> (R)-5-Phosphomevalonate. ATP + (R)-Mevalonate <=> ADP + (R)-5-Phosphomevalonate (R02245, EC 2.7.1.36). Catalysed by mevalonate kinase: 129951135.
(5) (R)-5-Phosphomevalonate <=> (R)-5-Diphosphomevalonate. ATP + (R)-5-Phosphomevalonate <=> ADP + (R)-5-Diphosphomevalonate (R03245, EC 2.7.4.2). Catalysed by phosphomevalonate kinase: 129938994.
(6) (R)-5-Diphosphomevalonate <=> Isopentenyl diphosphate. ATP + (R)-5-Diphosphomevalonate <=> ADP + Orthophosphate + Isopentenyl diphosphate + CO2 (R01121, EC 4.1.1.33). Catalysed by diphosphomevalonate decarboxylase: Mvd (129947432).
(7) Isopentenyl diphosphate <=> Dimethylallyl diphosphate (R01123, EC 5.3.3.2). Catalysed by isopentenyl-diphosphate Delta-isomerase: Idi (129938549).

## C10-C20 isoprenoid biosynthesis, non-plant eukaryotes (module M00367, complete in this genome)
(1) Dimethylallyl diphosphate + Isopentenyl diphosphate <=> Geranyl diphosphate. Dimethylallyl diphosphate + Isopentenyl diphosphate <=> Diphosphate + Geranyl diphosphate (R01658, EC 2.5.1.1). Catalysed by farnesyl diphosphate synthase: Fpps (129949687); geranylgeranyl diphosphate synthase, type III: qm (129947337).
(2) Geranyl diphosphate + Isopentenyl diphosphate <=> trans,trans-Farnesyl diphosphate. Geranyl diphosphate + Isopentenyl diphosphate <=> Diphosphate + trans,trans-Farnesyl diphosphate (R02003, EC 2.5.1.10). Catalysed by farnesyl diphosphate synthase: Fpps; geranylgeranyl diphosphate synthase, type III: qm.
(3) trans,trans-Farnesyl diphosphate + Isopentenyl diphosphate <=> Geranylgeranyl diphosphate. trans,trans-Farnesyl diphosphate + Isopentenyl diphosphate <=> Diphosphate + Geranylgeranyl diphosphate (R02061, EC 2.5.1.29). Catalysed by geranylgeranyl diphosphate synthase, type III: qm.

## Photorespiration (module M00532, partly present)
(1) D-Ribulose 1,5-bisphosphate <=> 2-Phosphoglycolate + 3-Phospho-D-glycerate. Reaction R03140. No gene is listed for this step.
(2) 2-Phosphoglycolate <=> Glycolate. 2-Phosphoglycolate + H2O <=> Glycolate + Orthophosphate (R01334, EC 3.1.3.18). Catalysed by phosphoglycolate phosphatase: 129941621, 129950337.
(3) Glycolate + Oxygen <=> Glyoxylate + Hydrogen peroxide (R00475, EC 1.1.3.15). Catalysed by (S)-2-hydroxy-acid oxidase: 129942387, 129942388.
(4) Hydrogen peroxide <=> Oxygen. 2 Hydrogen peroxide <=> Oxygen + 2 H2O (R00009, EC 1.11.1.6). Catalysed by catalase: 129949567, 129951087.
(5) From the product of step 3: Glyoxylate + L-Glutamate <=> 2-Oxoglutarate + Glycine. Glycine + 2-Oxoglutarate <=> Glyoxylate + L-Glutamate (R00372, EC 2.6.1.44). Catalysed by alanine-glyoxylate transaminase / (R)-3-amino-2-methylpropionate-pyruvate transaminase: 129939156; alanine-glyoxylate transaminase / serine-glyoxylate transaminase / serine-pyruvate transaminase: Agxt (129952021).
- Alternative to step 5: Glyoxylate => Glycine. L-Alanine + Glyoxylate <=> Pyruvate + Glycine (R00369, EC 2.6.1.44). Catalysed by alanine-glyoxylate transaminase / (R)-3-amino-2-methylpropionate-pyruvate transaminase: 129939156; alanine-glyoxylate transaminase / serine-glyoxylate transaminase / serine-pyruvate transaminase: Agxt.
(6) Glycine <=> L-Serine. 5,10-Methylenetetrahydrofolate + Glycine + H2O <=> Tetrahydrofolate + L-Serine (R00945, EC 2.1.2.1). Catalysed by glycine hydroxymethyltransferase: Shmt (129948351).
(7) L-Serine + Glyoxylate <=> Hydroxypyruvate + Glycine (R00588, EC 2.6.1.45). Catalysed by alanine-glyoxylate transaminase / serine-glyoxylate transaminase / serine-pyruvate transaminase: Agxt.
(8) Hydroxypyruvate <=> D-Glycerate. D-Glycerate + NAD+ <=> Hydroxypyruvate + NADH + H+ (R01388, EC 1.1.1.81). Catalysed by glyoxylate/hydroxypyruvate reductase: 129940678. Alternatively: D-Glycerate + NADP+ <=> Hydroxypyruvate + NADPH + H+ (R01392, EC 1.1.1.79, 1.1.1.81). Catalysed by glyoxylate/hydroxypyruvate reductase: 129940678.
(9) D-Glycerate <=> 3-Phospho-D-glycerate. Reaction R01514. No gene is listed for this step.
(10) From the product of step 7: Glycine <=> Ammonia. Glycine + Tetrahydrofolate + NAD+ <=> 5,10-Methylenetetrahydrofolate + Ammonia + CO2 + NADH + H+ (R01221, EC 1.4.1.27). Catalysed by glycine cleavage system P protein (glycine dehydrogenase): 129940277; dihydrolipoyl dehydrogenase: 129954258; glycine cleavage system T protein (aminomethyltransferase): 129952543; glycine cleavage system H protein: ppl (129947091).

## Glyoxylate cycle (module M00012, partly present)
(1) Acetyl-CoA + Oxaloacetate <=> Citrate. Citrate + CoA <=> Acetyl-CoA + H2O + Oxaloacetate (R00351, EC 2.3.3.1). Catalysed by citrate synthase: kdn (129944542).
(2) Citrate <=> cis-Aconitate. Citrate <=> cis-Aconitate + H2O (R01325, EC 4.2.1.3). Catalysed by aconitate hydratase: 129943533, 129949329, 129952448.
(3) cis-Aconitate <=> Isocitrate. Isocitrate <=> cis-Aconitate + H2O (R01900, EC 4.2.1.3). Catalysed by aconitate hydratase: 129943533, 129949329, 129952448.
(4) Isocitrate <=> Glyoxylate. Reaction R00479. No gene is listed for this step.
(5) Acetyl-CoA + Glyoxylate => (S)-Malate. Reaction R00472 or R00473 then R10612. No gene is listed for this step.
(6) (S)-Malate <=> Oxaloacetate. (S)-Malate + NAD+ <=> Oxaloacetate + NADH + H+ (R00342, EC 1.1.1.37). Catalysed by malate dehydrogenase: Mdh1 (129949944); malate dehydrogenase: Mdh2 (129940212), 129949392.

## Ornithine-ammonia cycle (module M00978, partly present)
(1) Ammonia <=> L-Glutamine. ATP + L-Glutamate + Ammonia <=> ADP + Orthophosphate + L-Glutamine (R00253, EC 6.3.1.2). Catalysed by glutamine synthetase: Gs2 (129945626), Gs1 (129949749).
(2) L-Glutamine <=> Carbamoyl phosphate. 2 ATP + L-Glutamine + HCO3- + H2O <=> 2 ADP + Orthophosphate + L-Glutamate + Carbamoyl phosphate (R00575, EC 6.3.5.5). Catalysed by carbamoyl-phosphate synthase / aspartate carbamoyltransferase / dihydroorotase: rudimentary (129948181).
(3) Carbamoyl phosphate <=> L-Citrulline. Reaction R01398. No gene is listed for this step.
(4) L-Citrulline <=> N-(L-Arginino)succinate. ATP + L-Citrulline + L-Aspartate <=> AMP + Diphosphate + N-(L-Arginino)succinate (R01954, EC 6.3.4.5). Catalysed by argininosuccinate synthase: Ass (129947705).
(5) N-(L-Arginino)succinate <=> L-Arginine. N-(L-Arginino)succinate <=> Fumarate + L-Arginine (R01086, EC 4.3.2.1). Catalysed by argininosuccinate lyase: Argl (129938975).
(6) L-Arginine <=> CO2 + Ammonia. Reaction R13308. No gene is listed for this step.

## Further reactions
- 4,4-Dimethyl-5alpha-cholesta-8,14,24-trien-3beta-ol <=> 14-Demethyllanosterol. 14-Demethyllanosterol + NADP+ <=> 4,4-Dimethyl-5alpha-cholesta-8,14,24-trien-3beta-ol + NADPH + H+ (R05639, EC 1.3.1.70). Catalysed by Delta14-sterol reductase (lamin-B receptor): LBR (129940487).
- OPC8-CoA <=> trans-2-Enoyl-OPC8-CoA. OPC8-CoA + FAD <=> trans-2-Enoyl-OPC8-CoA + FADH2 (R07888, EC 1.3.3.6). Catalysed by acyl-CoA oxidase: 129948988, ACOX1 (129948989), 129949873, Acox3 (129954232).
- OPC6-CoA <=> trans-2-Enoyl-OPC6-CoA. OPC6-CoA + FAD <=> trans-2-Enoyl-OPC6-CoA + FADH2 (R07892, EC 1.3.3.6). Catalysed by acyl-CoA oxidase: 129948988, ACOX1, 129949873, Acox3.
- OPC4-CoA <=> trans-2-Enoyl-OPC4-CoA. OPC4-CoA + FAD <=> trans-2-Enoyl-OPC4-CoA + FADH2 (R07896, EC 1.3.3.6). Catalysed by acyl-CoA oxidase: 129948988, ACOX1, 129949873, Acox3.
- 4-Coumarate <=> p-Coumaroyl-CoA. ATP + 4-Coumarate + CoA <=> AMP + Diphosphate + p-Coumaroyl-CoA (R01616, EC 6.2.1.12). Catalysed by 4-coumarate--CoA ligase: pdgy (129945881), 129952874.
- 3-Methyl-2-oxobutanoic acid <=> L-Valine. L-Valine + 2-Oxoglutarate <=> 3-Methyl-2-oxobutanoic acid + L-Glutamate (R01214, EC 2.6.1.42). Catalysed by branched-chain amino acid aminotransferase: Bcat (129946706).
- (S)-3-Methyl-2-oxopentanoic acid <=> L-Isoleucine. L-Isoleucine + 2-Oxoglutarate <=> (S)-3-Methyl-2-oxopentanoic acid + L-Glutamate (R02199, EC 2.6.1.42). Catalysed by branched-chain amino acid aminotransferase: Bcat.
- L-Glutamate <=> L-Glutamyl-tRNA(Glu). tRNA(Glu) + L-Glutamate + ATP <=> L-Glutamyl-tRNA(Glu) + Diphosphate + AMP (R05578, EC 6.1.1.17). Catalysed by glutamyl-tRNA synthetase: GluRS-m (129945834); bifunctional glutamyl/prolyl-tRNA synthetase: GluProRS (129942740).
- Riboflavin <=> FMN. ATP + Riboflavin <=> ADP + FMN (R00549, EC 2.7.1.26). Catalysed by riboflavin kinase: Rfk (129938985).
- FMN <=> FAD. ATP + FMN <=> Diphosphate + FAD (R00161, EC 2.7.7.2). Catalysed by FAD synthetase: 129953683.
- 4-Hydroxybenzoate + all-trans-Polyprenyl diphosphate <=> 4-Hydroxy-3-polyprenylbenzoate. all-trans-Polyprenyl diphosphate + 4-Hydroxybenzoate <=> 4-Hydroxy-3-polyprenylbenzoate + Diphosphate (R05000, EC 2.5.1.39). Catalysed by 4-hydroxybenzoate polyprenyltransferase: Coq2 (129953244).
- 2-Methoxy-6-all-trans-polyprenyl-1,4-benzoquinol <=> 5-Methoxy-2-methyl-3-(all-trans-polyprenyl)benzene-1,4-diol. S-Adenosyl-L-methionine + 2-Methoxy-6-all-trans-polyprenyl-1,4-benzoquinol <=> S-Adenosyl-L-homocysteine + 5-Methoxy-2-methyl-3-(all-trans-polyprenyl)benzene-1,4-diol (R09737, EC 2.1.1.201). Catalysed by 2-methoxy-6-polyprenyl-1,4-benzoquinol methylase: Coq5 (129954218).
- 5-Methoxy-2-methyl-3-(all-trans-polyprenyl)benzene-1,4-diol <=> 3-Demethylubiquinol. 5-Methoxy-2-methyl-3-(all-trans-polyprenyl)benzene-1,4-diol + Reduced acceptor + Oxygen <=> 3-Demethylubiquinol + Acceptor + H2O (R12067, EC 1.14.99.60). Catalysed by 3-demethoxyubiquinol 3-hydroxylase: Coq7 (129946605).
- D-Fructose 6-phosphate <=> D-Mannose 6-phosphate. D-Mannose 6-phosphate <=> D-Fructose 6-phosphate (R00772, EC 5.3.1.8). Catalysed by mannose-6-phosphate isomerase: Mpi (129941532).
- D-Mannose 6-phosphate <=> D-Mannose 1-phosphate (R01818, EC 5.4.2.8). Catalysed by phosphomannomutase: Pmm2 (129946639).
- D-Mannose 1-phosphate <=> GDP-mannose. GTP + D-Mannose 1-phosphate <=> Diphosphate + GDP-mannose (R00885, EC 2.7.7.13). Catalysed by mannose-1-phosphate guanylyltransferase: Gmppa (129941439), Gmppb (129942009).
- L-Methionine <=> S-Adenosyl-L-methionine. Orthophosphate + Diphosphate + S-Adenosyl-L-methionine <=> ATP + L-Methionine + H2O (R00177, EC 2.5.1.6). Catalysed by S-adenosylmethionine synthetase: Sam-S (129939013), 129947851.
- L-Tryptophan <=> Tryptamine. L-Tryptophan <=> Tryptamine + CO2 (R00685, EC 4.1.1.105, 4.1.1.28). Catalysed by aromatic-L-amino-acid/L-tryptophan decarboxylase: 129948764.
- Amylose <=> Starch (R02110, EC 2.4.1.18). Catalysed by 1,4-alpha-glucan branching enzyme: AGBE (129949355).
- L-Aspartate <=> beta-Alanine. L-Aspartate <=> beta-Alanine + CO2 (R00489, EC 4.1.1.11, 4.1.1.15). Catalysed by glutamate decarboxylase: Gad1 (129947835); sulfinoalanine decarboxylase / aspartate 1-decarboxylase: 129942884.
- Phenylpyruvate <=> L-Phenylalanine. L-Phenylalanine + 2-Oxoglutarate <=> Phenylpyruvate + L-Glutamate (R00694, EC 2.6.1.1, 2.6.1.5). Catalysed by tyrosine aminotransferase: Tat (129946594); aspartate aminotransferase, cytoplasmic: Got1 (129946978); aspartate aminotransferase, mitochondrial: Got2 (129950015).
- trans,trans-Farnesyl diphosphate <=> ditrans,polycis-Polyprenyl diphosphate. trans,trans-Farnesyl diphosphate + n Isopentenyl diphosphate <=> ditrans,polycis-Polyprenyl diphosphate + n Diphosphate (R05556, EC 2.5.1.87). Catalysed by ditrans,polycis-polyprenyl diphosphate synthase: Dhdds (129953632); dehydrodolichyl diphosphate syntase complex subunit NUS1: Tango14 (129949740).
- trans,trans-Farnesyl diphosphate <=> all-trans-Decaprenyl diphosphate. trans,trans-Farnesyl diphosphate + 7 Isopentenyl diphosphate <=> all-trans-Decaprenyl diphosphate + 7 Diphosphate (R09249, EC 2.5.1.91). Catalysed by decaprenyl-diphosphate synthase subunit 1: qless (129940115); decaprenyl-diphosphate synthase subunit 2: Pdss2 (129946843).
- trans,trans-Farnesyl diphosphate <=> S-Farnesyl protein. trans,trans-Farnesyl diphosphate + Protein-cysteine <=> S-Farnesyl protein + Diphosphate (R09844, EC 2.5.1.58). Catalysed by protein farnesyltransferase subunit beta: 129941752, 129944974; protein farnesyltransferase/geranylgeranyltransferase type-1 subunit alpha: Fnta (129951205).
- S-Farnesyl protein <=> Protein C-terminal S-farnesyl-L-cysteine. S-Farnesyl protein + H2O <=> Protein C-terminal S-farnesyl-L-cysteine + Peptide (R09845, EC 3.4.24.84). Catalysed by STE24 endopeptidase: 129940742; intramembrane prenyl-peptidase: Sras (129941126).
- Protein C-terminal S-farnesyl-L-cysteine <=> Protein C-terminal S-farnesyl-L-cysteine methyl ester. S-Adenosyl-L-methionine + Protein C-terminal S-farnesyl-L-cysteine <=> S-Adenosyl-L-homocysteine + Protein C-terminal S-farnesyl-L-cysteine methyl ester (R04496, EC 2.1.1.100). Catalysed by protein-S-isoprenylcysteine O-methyltransferase: ste14 (129939326).
- Acyl-carrier protein + Malonyl-CoA <=> Malonyl-[acyl-carrier protein]. Malonyl-CoA + Acyl-carrier protein <=> CoA + Malonyl-[acyl-carrier protein] (R01626, EC 2.3.1.39). Catalysed by [acyl-carrier-protein] S-malonyltransferase: beg (129946766).
- Acetyl-CoA + Oxaloacetate <=> Citrate. ATP + Citrate + CoA <=> ADP + Orthophosphate + Acetyl-CoA + Oxaloacetate (R00352, EC 2.3.3.8). Catalysed by ATP citrate (pro-S)-lyase: ATPCL (129952712).
- Acetyl-CoA <=> Malonyl-CoA. ATP + Acetyl-CoA + HCO3- <=> ADP + Orthophosphate + Malonyl-CoA (R00742, EC 6.4.1.2). Catalysed by acetyl-CoA carboxylase / biotin carboxylase 1: ACC (129952093).
- Acetaldehyde <=> Acetate. Acetaldehyde + NAD+ + H2O <=> Acetate + NADH + H+ (R00710, EC 1.2.1.3). Catalysed by aldehyde dehydrogenase (NAD+): 129942676, Aldh (129945774); aldehyde dehydrogenase family 7 member A1: Aldh7A1 (129944582).
- Acetate <=> Acetyl-CoA. ATP + Acetate + CoA <=> AMP + Diphosphate + Acetyl-CoA (R00235, EC 6.2.1.1). Catalysed by acetyl-CoA synthetase: AcCoAS (129944236).
- Propanoyl-CoA + Acetyl-CoA <=> 2-Methylacetoacetyl-CoA. Propanoyl-CoA + Acetyl-CoA <=> CoA + 2-Methylacetoacetyl-CoA (R00927, EC 2.3.1.16). Catalysed by acetyl-CoA acyltransferase 2: yip2; acetyl-CoA acyltransferase: Mtpbeta.
- trans-Cinnamate <=> Cinnamoyl-CoA. ATP + trans-Cinnamate + CoA <=> AMP + Diphosphate + Cinnamoyl-CoA (R02255, EC 6.2.1.12). Catalysed by 4-coumarate--CoA ligase: pdgy, 129952874.
- Acetaldehyde <=> Acetate. Acetaldehyde + NADP+ + H2O <=> Acetate + NADPH + H+ (R00711, EC 1.2.1.5). Catalysed by aldehyde dehydrogenase (NAD(P)+): Aldh-III (129952818).
- Very-long-chain acyl-CoA + Malonyl-CoA <=> Very-long-chain 3-oxoacyl-CoA. Very-long-chain acyl-CoA + Malonyl-CoA <=> Very-long-chain 3-oxoacyl-CoA + CO2 + CoA (R10825, EC 2.3.1.199). Catalysed by elongation of very long chain fatty acids protein 6: Baldspot (129948240); elongation of very long chain fatty acids protein 4: 129948151, 129948333; elongation of very long chain fatty acids protein 7: Elovl7 (129939165), 129939780, 129954030.
- Malonyl-CoA <=> Dodecanoyl-[acyl-carrier protein]. Malonyl-CoA + Acetyl-CoA <=> Dodecanoyl-[acyl-carrier protein] (R11671). Catalysed by [acyl-carrier-protein] S-malonyltransferase: beg.
- 4-Hydroxybenzoate + all-trans-Nonaprenyl diphosphate <=> 3-Nonaprenyl-4-hydroxybenzoate. all-trans-Nonaprenyl diphosphate + 4-Hydroxybenzoate <=> Diphosphate + 3-Nonaprenyl-4-hydroxybenzoate (R07273, EC 2.5.1.39). Catalysed by 4-hydroxybenzoate polyprenyltransferase: Coq2.
- L-Aspartate <=> Oxaloacetate. L-Aspartate + 2-Oxoglutarate <=> Oxaloacetate + L-Glutamate (R00355, EC 2.6.1.1). Catalysed by aspartate aminotransferase, cytoplasmic: Got1; aspartate aminotransferase, mitochondrial: Got2.
- Pyruvate <=> Phosphoenolpyruvate. ATP + Pyruvate <=> ADP + Phosphoenolpyruvate (R00200, EC 2.7.1.40). Catalysed by pyruvate kinase: 129941367, 129947747, 129953704.
- Pyruvate <=> Acetyl-CoA. Pyruvate + CoA + NAD+ <=> Acetyl-CoA + CO2 + NADH + H+ (R00209, EC 1.2.1.104). Catalysed by pyruvate dehydrogenase E1 component subunit alpha: 129944649, 129948233; pyruvate dehydrogenase E1 component subunit beta: Pdhb (129941199); dihydrolipoyl dehydrogenase: 129954258; pyruvate dehydrogenase E2 component (dihydrolipoyllysine-residue acetyltransferase): muc (129950176).
- Oxaloacetate <=> Phosphoenolpyruvate. GTP + Oxaloacetate <=> GDP + Phosphoenolpyruvate + CO2 (R00431, EC 4.1.1.32). Catalysed by phosphoenolpyruvate carboxykinase (GTP): 129938551, 129939696.
- Oxaloacetate <=> Phosphoenolpyruvate. ITP + Oxaloacetate <=> IDP + Phosphoenolpyruvate + CO2 (R00726, EC 4.1.1.32). Catalysed by phosphoenolpyruvate carboxykinase (GTP): 129938551, 129939696.
- Caffeate <=> Caffeoyl-CoA. ATP + Caffeate + CoA <=> AMP + Diphosphate + Caffeoyl-CoA (R01943, EC 6.2.1.12). Catalysed by 4-coumarate--CoA ligase: pdgy, 129952874.
- Ferulate <=> Feruloyl-CoA. ATP + Ferulate + CoA <=> AMP + Diphosphate + Feruloyl-CoA (R02194, EC 6.2.1.12). Catalysed by 4-coumarate--CoA ligase: pdgy, 129952874.
- Sinapyl alcohol <=> Syringyl lignin (R03919, EC 1.11.1.7). Catalysed by peroxiredoxin 6: Prx6a (129939440).
- Sinapate <=> Sinapoyl-CoA. ATP + Sinapate + CoA <=> AMP + Diphosphate + Sinapoyl-CoA (R02221, EC 6.2.1.12). Catalysed by 4-coumarate--CoA ligase: pdgy, 129952874.
- 5-Hydroxyferulic acid <=> 5-Hydroxyferuloyl-CoA. 5-Hydroxyferulic acid + CoA + ATP <=> 5-Hydroxyferuloyl-CoA + AMP + Diphosphate (R06583, EC 6.2.1.12). Catalysed by 4-coumarate--CoA ligase: pdgy, 129952874.
- 3,4-Dihydroxy-L-phenylalanine <=> Dopamine. 3,4-Dihydroxy-L-phenylalanine <=> Dopamine + CO2 (R02080, EC 4.1.1.28). Catalysed by aromatic-L-amino-acid/L-tryptophan decarboxylase: 129948764.
- Dopamine <=> 3,4-Dihydroxyphenylacetaldehyde. Dopamine + H2O + Oxygen <=> 3,4-Dihydroxyphenylacetaldehyde + Ammonia + Hydrogen peroxide (R04300, EC 1.4.3.4). Catalysed by monoamine oxidase: shps (129940572).
- L-Tyrosine <=> 3,4-Dihydroxy-L-phenylalanine. L-Tyrosine + Oxygen <=> 3,4-Dihydroxy-L-phenylalanine + H2O (R00731, EC 1.14.18.1). Catalysed by tyrosinase: 129949398, 129950118, 129950225.
- L-Tyrosine <=> 3-(4-Hydroxyphenyl)pyruvate. L-Tyrosine + 2-Oxoglutarate <=> 3-(4-Hydroxyphenyl)pyruvate + L-Glutamate (R00734, EC 2.6.1.1, 2.6.1.5). Catalysed by tyrosine aminotransferase: Tat; aspartate aminotransferase, cytoplasmic: Got1; aspartate aminotransferase, mitochondrial: Got2.
- L-Tyrosine <=> Tyramine. L-Tyrosine <=> Tyramine + CO2 (R00736, EC 4.1.1.28). Catalysed by aromatic-L-amino-acid/L-tryptophan decarboxylase: 129948764.
- Tyramine <=> Dopamine. Tyramine + Oxygen + NADH + H+ <=> Dopamine + NAD+ + H2O (R02383, EC 1.14.18.1). Catalysed by tyrosinase: 129949398, 129950118, 129950225.
- L-Tyrosine <=> 3,4-Dihydroxy-L-phenylalanine. L-Tyrosine + Tetrahydrobiopterin + Oxygen <=> 3,4-Dihydroxy-L-phenylalanine + 4a-Hydroxytetrahydrobiopterin (R07212, EC 1.14.16.2). Catalysed by tyrosine 3-monooxygenase: ple (129944428).
- Coniferyl alcohol <=> Guaiacyl lignin (R02596, EC 1.11.1.7). Catalysed by peroxiredoxin 6: Prx6a.
- 4-Coumaryl alcohol <=> p-Hydroxyphenyl lignin (R04007, EC 1.11.1.7). Catalysed by peroxiredoxin 6: Prx6a.
- Dimethylallyl diphosphate <=> tRNA containing 6-isopentenyladenosine. Dimethylallyl diphosphate + tRNA adenine <=> Diphosphate + tRNA containing 6-isopentenyladenosine (R01122, EC 2.5.1.75). Catalysed by tRNA dimethylallyltransferase: 129945633.
- Menaquinol <=> 2,3-Epoxymenaquinone. 2,3-Epoxymenaquinone + Gla protein + H2O <=> Menaquinol + Gla protein precursor + CO2 + Oxygen (R09991, EC 4.1.1.90). Catalysed by vitamin K-dependent gamma-carboxylase: 129946951.
- Menaquinone <=> 2,3-Epoxymenaquinone. 2,3-Epoxymenaquinone + Dithiothreitol <=> Menaquinone + Oxidized dithiothreitol + H2O (R09992, EC 1.17.4.4). Catalysed by vitamin-K-epoxide reductase (warfarin-sensitive): Vkor (129947933).
- Phylloquinone <=> Vitamin K1 epoxide. Phylloquinone + Oxidized dithiothreitol + H2O <=> Vitamin K1 epoxide + Dithiothreitol (R03511, EC 1.17.4.4). Catalysed by vitamin-K-epoxide reductase (warfarin-sensitive): Vkor.
- Phylloquinol <=> Vitamin K1 epoxide. Gla protein + Vitamin K1 epoxide + H2O <=> Gla protein precursor + Phylloquinol + CO2 + Oxygen (R05144, EC 4.1.1.90). Catalysed by vitamin K-dependent gamma-carboxylase: 129946951.
- L-Histidine <=> Histamine. L-Histidine <=> Histamine + CO2 (R01167, EC 4.1.1.22). Catalysed by histidine decarboxylase: Hdc (129952212).
- L-Glutamate <=> 2-Oxoglutarate. 2 L-Glutamate + NAD+ <=> L-Glutamine + 2-Oxoglutarate + NADH + H+ (R00093, EC 1.4.1.14). Catalysed by glutamate synthase (NADH): 129946950.
- 2-Oxoglutarate <=> Succinyl-CoA. 2-Oxoglutarate + CoA + NAD+ <=> Succinyl-CoA + CO2 + NADH + H+ (R08549, EC 1.2.1.105). Catalysed by 2-oxoglutarate dehydrogenase E1 component: Nc73EF (129948247); dihydrolipoyl dehydrogenase: 129954258; 2-oxoglutarate dehydrogenase E2 component (dihydrolipoamide succinyltransferase): 129943090.
- L-Glutamate <=> L-Glutamyl 5-phosphate. ATP + L-Glutamate <=> ADP + L-Glutamyl 5-phosphate (R00239, EC 2.7.2.11). Catalysed by delta-1-pyrroline-5-carboxylate synthetase: P5CS (129940645).
- Uroporphyrinogen I <=> Coproporphyrinogen I. Uroporphyrinogen I <=> Coproporphyrinogen I + 4 CO2 (R04972, EC 4.1.1.37). Catalysed by uroporphyrinogen decarboxylase: Urod.
- Coproporphyrinogen III <=> Coproporphyrin III. Coproporphyrinogen III + 3 Oxygen <=> Coproporphyrin III + 3 Hydrogen peroxide (R04178, EC 1.3.3.15). Catalysed by protoporphyrinogen/coproporphyrinogen III oxidase: Ppox.
- Heme <=> Biliverdin. Heme + 3 [Reduced NADPH---hemoprotein reductase] + 3 Oxygen <=> Biliverdin + CO + Fe2+ + 3 [Oxidized NADPH---hemoprotein reductase] + 3 H2O (R00311, EC 1.14.14.18). Catalysed by heme oxygenase 2: Ho (129939004).
- Heme <=> Heme O. Heme + H2O + trans,trans-Farnesyl diphosphate <=> Heme O + Diphosphate (R07411, EC 2.5.1.141). Catalysed by heme o synthase: Cox10 (129954137).
- Heme O <=> Heme A. Heme O + H2O + 2 Acceptor <=> Heme A + 2 Reduced acceptor (R07412, EC 1.17.99.9). Catalysed by heme a synthase: 129946407.
- 3-Phospho-D-glycerate <=> 3-Phospho-D-glyceroyl phosphate. ATP + 3-Phospho-D-glycerate <=> ADP + 3-Phospho-D-glyceroyl phosphate (R01512, EC 2.7.2.3). Catalysed by phosphoglycerate kinase: Pgk (129949697).
- 3-Phospho-D-glycerate <=> 3-Phosphonooxypyruvate. 3-Phospho-D-glycerate + NAD+ <=> 3-Phosphonooxypyruvate + NADH + H+ (R01513, EC 1.1.1.95). Catalysed by D-3-phosphoglycerate dehydrogenase / 2-oxoglutarate reductase: 129950073.
- L-Serine <=> Pyruvate. L-Serine <=> Pyruvate + Ammonia (R00220, EC 4.3.1.19). Catalysed by threonine dehydratase: 129942777.
- L-Serine <=> O-Phospho-L-serine. O-Phospho-L-serine + H2O <=> L-Serine + Orthophosphate (R00582, EC 3.1.3.3). Catalysed by phosphoserine phosphatase: aay (129948607).
- O-Phospho-L-serine <=> 3-Phosphonooxypyruvate. O-Phospho-L-serine + 2-Oxoglutarate <=> 3-Phosphonooxypyruvate + L-Glutamate (R04173, EC 2.6.1.52). Catalysed by phosphoserine aminotransferase: 129938743, 129939531.
- L-Serine <=> L-Cysteine. L-Serine + Hydrogen sulfide <=> L-Cysteine + H2O (R00891, EC 4.2.1.22). Catalysed by cystathionine beta-synthase: 129946785.
- L-Serine <=> L-Cystathionine. L-Serine + L-Homocysteine <=> L-Cystathionine + H2O (R01290, EC 4.2.1.22). Catalysed by cystathionine beta-synthase: 129946785.
- L-Cystathionine <=> L-Cysteine. L-Cystathionine + H2O <=> L-Cysteine + Ammonia + 2-Oxobutanoate (R01001, EC 4.4.1.1). Catalysed by cystathionine gamma-lyase: 129946159, 129948354.
- L-Cystathionine <=> L-Homocysteine. L-Cystathionine + H2O <=> L-Homocysteine + Ammonia + Pyruvate (R01286, EC 4.4.1.13). Catalysed by kynurenine---oxoglutarate transaminase / cysteine-S-conjugate beta-lyase / glutamine---phenylpyruvate transaminase: Kyat (129940741).
- 2-Oxo-5-methylthiopentanoic acid <=> Homomethionine. 2-Oxo-5-methylthiopentanoic acid + L-Amino acid <=> Homomethionine + 2-Oxo acid (R08622, EC 2.6.1.-). Catalysed by branched-chain amino acid aminotransferase: Bcat.
- L-Homocysteine <=> L-Methionine. S-Methyl-L-methionine + L-Homocysteine <=> 2 L-Methionine (R11063, EC 2.1.1.10). Catalysed by homocysteine S-methyltransferase: 129951841.
- D-Glycerate <=> 2-Phospho-D-glycerate. D-Glycerate + ATP <=> 2-Phospho-D-glycerate + ADP (R08572, EC 2.7.1.165). Catalysed by glycerate 2-kinase: 129951910.
- 2-Phospho-D-glycerate <=> Phosphoenolpyruvate. 2-Phospho-D-glycerate <=> Phosphoenolpyruvate + H2O (R00658, EC 4.2.1.11). Catalysed by enolase 1/2/3: Eno (129949081).
- 2-Phospho-D-glycerate <=> 3-Phospho-D-glycerate (R01518, EC 5.4.2.11). Catalysed by 2,3-bisphosphoglycerate-dependent phosphoglycerate mutase: 129939314, 129941617.
- Ammonia <=> L-Glutamine. L-Glutamine + H2O <=> L-Glutamate + Ammonia (R00256, EC 3.5.1.2, 6.3.5.5). Catalysed by glutaminase: GLS (129949327); carbamoyl-phosphate synthase / aspartate carbamoyltransferase / dihydroorotase: rudimentary.
- L-Proline <=> (S)-1-Pyrroline-5-carboxylate. L-Proline + NAD+ <=> (S)-1-Pyrroline-5-carboxylate + NADH + H+ (R01248, EC 1.5.1.2). Catalysed by pyrroline-5-carboxylate reductase: P5cr (129938373), P5cr-2 (129942670).
- L-Proline <=> (S)-1-Pyrroline-5-carboxylate. L-Proline + NADP+ <=> (S)-1-Pyrroline-5-carboxylate + NADPH + H+ (R01251, EC 1.5.1.2). Catalysed by pyrroline-5-carboxylate reductase: P5cr, P5cr-2.
- L-Proline <=> (S)-1-Pyrroline-5-carboxylate. L-Proline + Quinone <=> (S)-1-Pyrroline-5-carboxylate + Hydroquinone (R01253, EC 1.5.5.2). Catalysed by proline dehydrogenase: slgA (129948540).
- ATP + Glycerol <=> ADP + sn-Glycerol 3-phosphate (R00847, EC 2.7.1.30). Catalysed by glycerol kinase: 129940397, Gk2 (129944182), Gk1 (129945638), mri (129945639).
- ADP <=> ATP. ATP + H2O <=> ADP + Orthophosphate (R00086, EC 3.6.1.15). Catalysed by nucleoside-triphosphatase: 129946387.
- ATP + 1-Acylglycerol <=> ADP + 1-Acyl-sn-glycerol 3-phosphate (R02757, EC 2.7.1.94). Catalysed by acylglycerol kinase: Mulk (129947605).
- Links 1-Acylglycerol and Glycerol. 1-Acylglycerol + H2O <=> Glycerol + Fatty acid (R01351, EC 3.1.1.23). Catalysed by abhydrolase domain-containing protein 16A: 129945003.
- Links Glycerol and D-Glyceraldehyde. Glycerol + NAD+ <=> D-Glyceraldehyde + NADH + H+ (R01036, EC 1.1.1.21). Catalysed by aldehyde reductase: 129940692, 129948345, 129952019.
- Links D-Glyceraldehyde and D-Glycerate. D-Glyceraldehyde + NAD+ + H2O <=> D-Glycerate + NADH + H+ (R01752, EC 1.2.1.3). Catalysed by aldehyde dehydrogenase (NAD+): 129942676, Aldh; aldehyde dehydrogenase family 7 member A1: Aldh7A1.
- Links Triacylglycerol and 1,2-Diacyl-sn-glycerol. Triacylglycerol + H2O <=> 1,2-Diacyl-sn-glycerol + Fatty acid (R02250, EC 3.1.1.3). Catalysed by gastric triacylglycerol lipase: 129950983.
- 1,2-Diacyl-sn-glycerol <=> Phosphatidate. Phosphatidate + H2O <=> 1,2-Diacyl-sn-glycerol + Orthophosphate (R02239, EC 3.1.3.4). Catalysed by phospholipid phosphatase: 129952879; phosphatidate phosphatase LPIN: Lpin (129950893); diacylglycerol diphosphate phosphatase / phosphatidate phosphatase: 129939374.
- Phosphatidylserine <=> Phosphatidylethanolamine. Phosphatidylserine <=> Phosphatidylethanolamine + CO2 (R02055, EC 4.1.1.65). Catalysed by phosphatidylserine decarboxylase: Pisd (129940887).
- Phosphatidylethanolamine <=> Phosphatidate. Phosphatidylethanolamine + H2O <=> Ethanolamine + Phosphatidate (R02051, EC 3.1.4.4). Catalysed by phospholipase D1/2: Pld (129949420); phospholipase D3/4: 129947109.
- Phosphatidate <=> CDP-diacylglycerol. CTP + Phosphatidate <=> Diphosphate + CDP-diacylglycerol (R01799, EC 2.7.7.41). Catalysed by phosphatidate cytidylyltransferase: Cds (129946050).
- Phosphatidylcholine <=> Phosphatidate. Phosphatidylcholine + H2O <=> Phosphatidate + Choline (R01310, EC 3.1.4.4). Catalysed by phospholipase D1/2: Pld; phospholipase D3/4: 129947109.
- Phosphatidate <=> 1-Acyl-sn-glycerol 3-phosphate. Phosphatidate + CoA <=> 1-Acyl-sn-glycerol 3-phosphate + Acyl-CoA (R02241, EC 2.3.1.51). Catalysed by lysophosphatidate acyltransferase: 129944482; lysophosphatidic acid acyltransferase / lysophosphatidylinositol acyltransferase: 129946173.
- 1,2-Diacyl-sn-glycerol <=> Phosphatidate. ATP + 1,2-Diacyl-sn-glycerol <=> ADP + Phosphatidate (R02240, EC 2.7.1.107). Catalysed by diacylglycerol kinase (ATP): 129939351, 129942687, rdgA (129947773), Dgk (129949023), Dgkepsilon (129950301).
- Links Triacylglycerol and 1,2-Diacyl-sn-glycerol. Triacylglycerol + CoA <=> 1,2-Diacyl-sn-glycerol + Acyl-CoA (R02251, EC 2.3.1.20). Catalysed by diacylglycerol O-acyltransferase 1: mdy (129949445).
